AGORA2 Escherichia coli B185: ROS detoxification
Organism: Escherichia coli B185
3 reactions and 9 genes.

reaction | equation | compartment | EC | gene rule | PMID
Superoxide Dismutase | 2 H+ + 2 superoxide => Hydrogen peroxide + O2 | cytosol | 1.15.1.1 | ECDG_RS03625 or (ECDG_RS15375 or WP_000007283.1) or ECDG_RS15420 or WP_001297064.1 or WP_001296937.1 | -
hydrogen peroxide reductase (thioredoxin) | Hydrogen peroxide + Reduced thioredoxin => 2 H2O + Oxidized thioredoxin | cytosol | 1.11.1.7 | ECDG_RS04255 | -
Hydrogen-Peroxide:Hydrogen-Peroxide Oxidoreductase Ec:1.11.1.6 | 2 Hydrogen peroxide => 2 H2O + O2 | cytosol | 1.11.1.6 | (ECDG_RS15005 or ECDG_RS03245) or (ECDG_RS15005 or ECDG_RS03245) | -